SRR9275343.asm1 (Gibbons-Lab/2021_microbiome_course_data): Butanoate metabolism
Organism: an organism or community that the file does not name
10 reactions and 7 genes.
The model file names no subsystems; reactions are grouped by the subsystem or pathway that their identifiers have in BiGG, VMH, KEGG or MetaCyc, so a group may be only a fragment of its pathway.

- Acetaldehyde + Acetyl-CoA + H+ + NADH <-> S-acetoin + CoA + NAD+ in the cytosol. AAAN, encoded by k79_36_82.
- Butanol + NADP+ -> Butanal + H+ + NADPH in the cytosol. Alcohol dehydrogenase (butanol) NADP depnedent (EC 1.1.1.-, 1.1.1.1, 1.1.1.188, 1.1.1.2, 1.1.1.21), encoded by k79_63_72.
- Butanal + H+ + NADH <-> 1-Butanol + NAD+ in the cytosol. Butanol synthase (EC 1.1.1.-), encoded by k79_5_155 or k79_63_72.
- Butanal + H+ + NADPH -> 1-Butanol + NADP+ in the cytosol. Butanol synthase (NADPH) (EC 1.1.1.-, 1.1.1.1, 1.1.1.188, 1.1.1.2, 1.1.1.21), encoded by k79_23_73 or k79_63_72.
- (R)-3-Hydroxybutanoate + NAD+ <-> Acetoacetate + H+ + NADH in the cytosol. 3-HYDROXYBUTYRATE-DEHYDROGENASE-RXN (EC 1.1.1.30), encoded by k79_61_197.
- Butanoyl-CoA + H+ + NADPH -> Butanal + CoA + NADP+ in the cytosol. BNOCA, encoded by k79_63_72.
- Butanoyl-CoA + H+ + NADH -> Butanal + CoA + NAD+ in the cytosol. Butyryl-coA reductase (NADH) (EC 1.2.1.10, 1.2.1.57, 1.2.1.87), encoded by k79_63_72.
- ATP + Butyrate (n-C4:0) <-> ADP + Butanoyl phosphate in the cytosol. Butyrate kinase (EC 2.7.2.7), no gene assigned.
- Butanoyl-CoA + Phosphate <-> Butanoyl phosphate + CoA in the cytosol. Phosphate butyryltransferase (EC 2.3.1.19), encoded by k79_61_129.
- CO2 + H2O <-> H+ + Bicarbonate in the cytosol. HCO3 equilibration reaction (EC 4.2.1.1), encoded by k79_5_86 (can also be spontaneous).